pyruvate decarboxylation to acetyl CoA in an organism or community that the file does not name
Subsystem of GCA_000012845.1 (dienerlab/2026_strain_course), a genome-scale metabolic model of an organism or community that the file does not name. It holds 9 reactions and 7 genes.

1. pyruvate:thiamin diphosphate acetaldehydetransferase (decarboxylating) (rxn00011_c0), EC 2.2.1.6
   Pyruvate + H+ + TPP -> CO2 + 2-Hydroxyethyl-ThPP  (cytosol)
   Genes: CP000140_1_1002 or CP000140_1_2102

2. pyruvate:NAD+ 2-oxidoreductase (CoA-acetylating) (rxn00154_c0), EC 1.2.1.104
   Pyruvate + NAD + CoA -> CO2 + NADH + Acetyl-CoA  (cytosol)
   Genes: CP000140_1_1002 or CP000140_1_3071 or CP000140_1_684 or CP000140_1_686

3. acetyl-CoA:enzyme N6-(dihydrolipoyl)lysine S-acetyltransferase (rxn01871_c0), EC 2.3.1.12
   Acetyl-CoA + Dihydrolipoamide <-> CoA + S-Acetyldihydrolipoamide  (cytosol)
   Genes: CP000140_1_684

4. glycine synthase (rxn00908_c0), EC 1.4.4.2
   NAD + Glycine + Tetrahydrofolate -> CO2 + NADH + NH3 + 5-10-Methylenetetrahydrofolate  (cytosol)
   Genes: CP000140_1_467

5. Dihydrolipoamide:NAD+ oxidoreductase (rxn01241_c0), EC 1.8.1.4
   NAD + Dihydrolipoamide <-> H+ + NADH + Lipoamide  (cytosol)
   Genes: CP000140_1_3071 or CP000140_1_643 or CP000140_1_686

6. 2-oxoadipate dehydrogenase complex (rxn01418_c0), EC 1.8.1.4
   H+ + NAD + CoA + 2-Oxoadipate -> CO2 + NADH + Glutaryl-CoA  (cytosol)
   Genes: CP000140_1_3071 or CP000140_1_643 or CP000140_1_684 or CP000140_1_686

7. dihydrolipoylprotein:NAD+ oxidoreductase (rxn06493_c0), EC 1.8.1.4
   NAD + Dihydrolipolprotein <-> H+ + NADH + Lipoylprotein  (cytosol)
   Genes: CP000140_1_3071 or CP000140_1_643 or CP000140_1_686

8. 2-Oxoglutarate dehydrogenase complex (rxn08094_c0), EC 1.8.1.4
   NAD + 2-Oxoglutarate + CoA -> CO2 + NADH + Succinyl-CoA  (cytosol)
   Genes: CP000140_1_3071 or CP000140_1_643 or CP000140_1_684 or CP000140_1_686

9. enzyme N6-(dihydrolipoyl)lysine:NAD+ oxidoreductase (rxn15694_c0), EC 1.8.1.4
   NAD + Dihydrolipoamide-E <-> H+ + NADH + Enzyme N6-(lipoyl)lysine  (cytosol)
   Genes: CP000140_1_3071 or CP000140_1_643 or CP000140_1_686